# De Novo Triacylglycerol Biosynthesis TG(18:4(6Z,9Z,12Z,15Z)/22:5(4Z,7Z,10Z,13Z,16Z)/18:4(6Z,9Z,12Z,15Z)) (SMP0025868, PW026743)

Organism: Homo sapiens
Category: Metabolite Pathway / Metabolic

## Summary
A triglyceride (TG, triacylglycerol, TAG, or triacylglyceride) is an ester derived from glycerol and three fatty acids. Triglycerides are the main constituents of body fat in humans and other animals, as well as vegetable fat. They are also present in the blood to enable the bidirectional transference of adipose fat and blood glucose from the liver, and are a major component of human skin oils. (Wikipedia) De novo biosynthesis of triglycerides is also known as the phosphatidic acid pathway, and it is mainly associated with the liver and adipose tissue. All membrane-localized enzymes are coloured dark green in the image. First, dihydroxyacetone phosphate (or glycerone phosphate) from glycolysis is used by the cytosolic enzyme glycerol-3-phosphate dehydrogenase [NAD(+)] to synthesize sn-glycerol 3-phosphate. Second, the mitochondrial outer membrane enzyme glycerol-3-phosphate acyltransferase esterifies an acyl-group to the sn-1 position of sn-glycerol 3-phosphate to form 1-acyl-sn-glycerol 3-phosphate (lysophosphatidic acid or LPA). The next three steps are localized to the endoplasmic reticulum membrane. The enzyme 1-acyl-sn-glycerol-3-phosphate acyltransferase converts LPA into phosphatidic acid (1,2-diacyl-sn-glycerol 3-phosphate) by esterifying an acyl-group to the sn-2 position of the glycerol backbone. Next, magnesium-dependent phosphatidate phosphatase catalyzes the conversion of phosphatidic acid into diacylglycerol. Last, the enzyme diacylglycerol O-acyltransferase synthesizes triacylglycerol from diacylglycerol and a fatty acyl-CoA.

## Reactions and transport
1. NADH + Dihydroxyacetone phosphate + Hydrogen Ion => NAD + Glycerol 3-phosphate; catalysed by Glycerol-3-phosphate dehydrogenase [NAD(+)], cytoplasmic (GPD1)
2. Glycerol 3-phosphate + Stearidonoyl-CoA => Coenzyme A + LPA(18:4(6Z,9Z,12Z,15Z)/0:0); catalysed by Glycerol-3-phosphate acyltransferase 1, mitochondrial (GPAM)
3. Osbondoyl-CoA + LPA(18:4(6Z,9Z,12Z,15Z)/0:0) => Coenzyme A + PA(18:4(6Z,9Z,12Z,15Z)/22:5(4Z,7Z,10Z,13Z,16Z)); catalysed by 1-acyl-sn-glycerol-3-phosphate acyltransferase alpha (AGPAT1)
4. Water + PA(18:4(6Z,9Z,12Z,15Z)/22:5(4Z,7Z,10Z,13Z,16Z)) => DG(18:4(6Z,9Z,12Z,15Z)/22:5(4Z,7Z,10Z,13Z,16Z)/0:0) + Phosphate; catalysed by Phosphatidate phosphatase LPIN1 (LPIN1)
5. DG(18:4(6Z,9Z,12Z,15Z)/22:5(4Z,7Z,10Z,13Z,16Z)/0:0) + Stearidonoyl-CoA => Coenzyme A + TG(18:4(6Z,9Z,12Z,15Z)/22:5(4Z,7Z,10Z,13Z,16Z)/18:4(6Z,9Z,12Z,15Z)); catalysed by Diacylglycerol O-acyltransferase 1 (DGAT1)

## Linked pathways
Glycolysis via Dihydroxyacetone phosphate

## Proteins
Glycerol-3-phosphate acyltransferase 1, mitochondrial (GPAM, Q9HCL2); Glycerol-3-phosphate dehydrogenase [NAD(+)], cytoplasmic (GPD1, P21695); 1-acyl-sn-glycerol-3-phosphate acyltransferase alpha (AGPAT1, Q99943); Diacylglycerol O-acyltransferase 1 (DGAT1, O75907); Phosphatidate phosphatase LPIN1 (LPIN1, Q14693)

## Metabolites
Coenzyme A; DG(18:4(6Z,9Z,12Z,15Z)/22:5(4Z,7Z,10Z,13Z,16Z)/0:0); Dihydroxyacetone phosphate; Glycerol 3-phosphate; Hydrogen Ion; LPA(18:4(6Z,9Z,12Z,15Z)/0:0); NAD; NADH; Osbondoyl-CoA; PA(18:4(6Z,9Z,12Z,15Z)/22:5(4Z,7Z,10Z,13Z,16Z)); Phosphate; Stearidonoyl-CoA; TG(18:4(6Z,9Z,12Z,15Z)/22:5(4Z,7Z,10Z,13Z,16Z)/18:4(6Z,9Z,12Z,15Z)); Water

## References
PMID 18238778, PMID 21873652, PMID 16214399, PMID 8944226, PMID 24549054, PMID 7772607, PMID 14702039, PMID 17974005